# Cardiolipin Biosynthesis CL(a-13:0/i-12:0/i-13:0/i-15:0) (SMP0045391, PW046297)

Organism: Homo sapiens
Category: Disease

## Summary
Cardiolipin (CL) is an important component of the inner mitochondrial membrane where it constitutes about 20% of the total lipid composition. It is essential for the optimal function of numerous enzymes that are involved in mitochondrial energy metabolism. (Wikipedia) Cardiolipin biosynthesis occurs mainly in the mitochondria, but there also exists an alternative synthesis route for CDP-diacylglycerol that takes place in the endoplasmic reticulum. This second route may supplement this pathway. All membrane-localized enzymes are coloured dark green in the image. First, dihydroxyacetone phosphate (or glycerone phosphate) from glycolysis is used by the cytosolic enzyme glycerol-3-phosphate dehydrogenase [NAD(+)] to synthesize sn-glycerol 3-phosphate. Second, the mitochondrial outer membrane enzyme glycerol-3-phosphate acyltransferase esterifies an acyl-group to the sn-1 position of sn-glycerol 3-phosphate to form 1-acyl-sn-glycerol 3-phosphate (lysophosphatidic acid or LPA). Third, the enzyme 1-acyl-sn-glycerol-3-phosphate acyltransferase converts LPA into phosphatidic acid (PA or 1,2-diacyl-sn-glycerol 3-phosphate) by esterifying an acyl-group to the sn-2 position of the glycerol backbone. PA is then transferred to the inner mitochondrial membrane to continue cardiolipin synthesis. Fourth, magnesium-dependent phosphatidate cytidylyltransferase catalyzes the conversion of PA into CDP-diacylglycerol. Fifth, CDP-diacylglycerol--glycerol-3-phosphate 3-phosphatidyltransferase synthesizes phosphatidylglycerophosphate (PGP). Sixth, phosphatidylglycerophosphatase and protein-tyrosine phosphatase dephosphorylates PGP to form phosphatidylglycerol (PG). Last, cardiolipin synthase catalyzes the synthesis of cardiolipin by transferring a phosphatidyl group from a second CDP-diacylglycerol to PG. It requires a divalent metal cation cofactor. Newly synthesized cardiolipins undergo remodeling, a process carried out by the enzyme tafazzin. A mutated tafazzin gene disrupts this post-synthetic remodeling and causes Barth syndrome (BTHS), an X-linked human disease (PMID: 16973164). BTHS patients seem to lack acyl specificity and consequently, many potential cardiolipin species can exist (PMID: 16226238).

## Reactions
1. NADH + Dihydroxyacetone phosphate + Hydrogen Ion => NAD + Glycerol 3-phosphate; catalysed by Glycerol-3-phosphate dehydrogenase [NAD(+)], cytoplasmic (GPD1)
2. Anteisotridecanoyl-CoA + Glycerol 3-phosphate => Coenzyme A + LPA(a-13:0/0:0); catalysed by Glycerol-3-phosphate acyltransferase 1, mitochondrial (GPAM)
3. Isododecanoyl-CoA + LPA(a-13:0/0:0) => Coenzyme A + PA(a-13:0/i-12:0); catalysed by 1-acyl-sn-glycerol-3-phosphate acyltransferase epsilon (AGPAT5)
4. PA(a-13:0/i-12:0) + Cytidine triphosphate => CDP-DG(a-13:0/i-12:0) + Pyrophosphate; catalysed by Phosphatidate cytidylyltransferase 2 (CDS2); EC 2.7.7.41
5. CDP-DG(a-13:0/i-12:0) + Glycerol 3-phosphate => Cytidine monophosphate + PGP(a-13:0/i-12:0); catalysed by CDP-diacylglycerol--glycerol-3-phosphate 3-phosphatidyltransferase, mitochondrial (PGS1); EC 2.7.8.5
6. Water + PGP(a-13:0/i-12:0) => PG(a-13:0/i-12:0) + Phosphate; catalysed by Phosphatidylglycerophosphatase and protein-tyrosine phosphatase 1 (PTPMT1)
7. CDP-DG(i-13:0/i-15:0) + PG(a-13:0/i-12:0) => Cytidine monophosphate + CL(a-13:0/i-12:0/i-13:0/i-15:0); catalysed by Cardiolipin synthase (CRLS1)

## Linked pathways
Glycolysis via Dihydroxyacetone phosphate

## Proteins
Phosphatidate cytidylyltransferase 2 (CDS2, O95674); Cardiolipin synthase (CRLS1, Q9UJA2); CDP-diacylglycerol--glycerol-3-phosphate 3-phosphatidyltransferase, mitochondrial (PGS1, Q32NB8); Glycerol-3-phosphate acyltransferase 1, mitochondrial (GPAM, Q9HCL2); Glycerol-3-phosphate dehydrogenase [NAD(+)], cytoplasmic (GPD1, P21695); Phosphatidylglycerophosphatase and protein-tyrosine phosphatase 1 (PTPMT1, Q8WUK0); 1-acyl-sn-glycerol-3-phosphate acyltransferase epsilon (AGPAT5, Q9NUQ2)

## Metabolites
Anteisotridecanoyl-CoA; CDP-DG(a-13:0/i-12:0); CDP-DG(i-13:0/i-15:0); CL(a-13:0/i-12:0/i-13:0/i-15:0); Coenzyme A; Cytidine monophosphate; Cytidine triphosphate; Dihydroxyacetone phosphate; Glycerol 3-phosphate; Hydrogen Ion; Isododecanoyl-CoA; LPA(a-13:0/0:0); NAD; NADH; PA(a-13:0/i-12:0); PG(a-13:0/i-12:0); PGP(a-13:0/i-12:0); Phosphate; Pyrophosphate; Water

## References
PMID 16678169, PMID 21173190, PMID 22409430, PMID 18238778, PMID 16460752, PMID 24549054, PMID 7772607, PMID 14702039, PMID 17974005